Benzoxazinoid biosynthesis in Haloquadratum walsbyi (strain DSM 16854 / JCM 12705 / C23)
Subsystem of Path2Models BMID000000142092, a genome-scale metabolic model of Haloquadratum walsbyi (strain DSM 16854 / JCM 12705 / C23). It holds 1 reaction and 1 gene.
The model assigns no subsystems; reactions are grouped by the KEGG pathway of their KEGG reaction, so a group may be only a fragment of its pathway. Arrows are two-way because the pipeline did not curate directions.

reaction | equation | compartment | EC | gene rule | PMID
(1S,2R)-1-C-(indol-3-yl)glycerol 3-phosphate D-glyceraldehyde-3-phosphate-lyase | indole + D-glyceraldehyde 3-phosphate ⇌ (1S,2R)-1-C-(indol-3-yl)glycerol 3-phosphate(2-) | intracellular | 4.1.2.8, 4.2.1.20 | trpA [Hqrw_1194] | -